p-cymene degradation to p-cumate in an organism or community that the file does not name
Subsystem of MGYG000315127.gff (ParkinsonLab/ChickenGIT_modeling), a genome-scale metabolic model of an organism or community that the file does not name. It holds 5 reactions and 1 gene.

reaction | equation | compartment | EC | gene rule | PMID
rxn01032_c0: Benzaldehyde:NAD+ oxidoreductase | H2O + NAD + Benzaldehyde <-> 2 H+ + NADH + Benzoate | cytosol | 1.2.1.28 | MGYG000315127_13_36940_38364 | -
rxn01918_c0: Gentisate aldehyde:NAD+ oxidoreductase | H2O + NAD + Gentisate aldehyde <-> 2 H+ + NADH + Gentisate | cytosol | 1.2.1.29 | MGYG000315127_13_36940_38364 | -
rxn01943_c0: 4-Hydroxyphenylacetaldehyde:NAD+ oxidoreductase | H2O + NAD + 4-Hydroxyphenylacetaldehyde <-> 2 H+ + NADH + 4-Hydroxyphenylacetate | cytosol | 1.2.1.29 | MGYG000315127_13_36940_38364 | -
rxn02364_c0: 3,4-Dihydroxyphenylacetaldehyde:NAD+ oxidoreductase | H2O + NAD + Protocatechuatealdehyde <-> 2 H+ + NADH + Homoprotocatechuate | cytosol | 1.2.1.3, 1.1.1.70 | MGYG000315127_13_36940_38364 | -
rxn03550_c0: p-cumic aldehyde:NAD+ oxidoreductase | H2O + NAD + Cuminaldehyde <-> 2 H+ + NADH + p-Cumate | cytosol | 1.2.1.29 | MGYG000315127_13_36940_38364 | -